indole-3-acetate biosynthesis III (bacteria) in an organism or community that the file does not name
Subsystem of Rectum.out.p_ctg.gfa.seq.fa.len.linear.fa.bin.1402 (ParkinsonLab/ChickenGIT_modeling), a genome-scale metabolic model of an organism or community that the file does not name. It holds 8 reactions and 1 gene.

reaction | equation | compartment | EC | gene rule | PMID
Acetamide amidohydrolase | H2O + Acetamide → NH3 + Acetate | cytosol | 3.5.1.4 | Rectum_out_p_ctg_gfa_seq_fa_len_linear_f_203844_205130 | -
2-phenylacetamide amidohydrolase | H2O + H+ + 2-Phenylacetamide → NH3 + PACT | cytosol | 3.5.1.4 | Rectum_out_p_ctg_gfa_seq_fa_len_linear_f_203844_205130 | -
Indole-3-acetamide amidohydrolase | H2O + Indole-3-acetamide → NH3 + Indoleacetate | cytosol | 3.5.1.4 | Rectum_out_p_ctg_gfa_seq_fa_len_linear_f_203844_205130 | -
4-Guanidinobutanamide amidohydrolase | H2O + 4-Guanidinobutanamide → NH3 + 4-Guanidinobutanoate | cytosol | 3.5.1.4 | Rectum_out_p_ctg_gfa_seq_fa_len_linear_f_203844_205130 | -
AMID5 | H2O + Acrylamide → NH3 + Acrylate | cytosol | 3.5.1.4 | Rectum_out_p_ctg_gfa_seq_fa_len_linear_f_203844_205130 | -
Acylamide aminohydrolase | H2O + Benzamide → NH3 + Benzoate | cytosol | 3.5.1.4 | Rectum_out_p_ctg_gfa_seq_fa_len_linear_f_203844_205130 | -
Monocarboxylic acid amide amidohydrolase | H2O + Monocarboxylic acid amide → NH3 + Carboxylic acid | cytosol | 3.5.1.4 | Rectum_out_p_ctg_gfa_seq_fa_len_linear_f_203844_205130 | -
Nicotinamidase | H2O + Nicotinamide → NH3 + Niacin | cytosol | 3.5.1.4 | Rectum_out_p_ctg_gfa_seq_fa_len_linear_f_203844_205130 | -